AGORA2 Staphylococcus aureus subsp aureus USA300: Alanine and aspartate metabolism
Organism: Staphylococcus aureus subsp aureus USA300
8 reactions and 9 genes.

reaction | equation | compartment | EC | gene rule | PMID
L-alanine dehydrogenase | L-alanine + Water + Nicotinamide adenine dinucleotide -> proton + Nicotinamide adenine dinucleotide - reduced + Ammonium + Pyruvate | cytosol | 1.4.1.1 | 367830.3.998.peg or 367830.3.1553.peg | -
Alanine Racemase | L-alanine <-> D-alanine | cytosol | 5.1.1.1 | 367830.3.328.peg | -
D-alanine--D-alanine ligase (EC 6.3.2.4) | 2 D-alanine + ATP -> ADP + D-Alanyl-D-alanine + proton + hydrogenphosphate | cytosol | 6.3.2.4 | - | -
Argininosuccinate Lyase | N(omega)-(L-Arginino)succinate <-> L-arginine + Fumarate | cytosol | 4.3.2.1 | 367830.3.1946_25.peg or 367830.3.941_26.peg | -
Argininosuccinate Synthase | L-aspartate + ATP + L-citrulline -> AMP + N(omega)-(L-Arginino)succinate + proton + Diphosphate | cytosol | 6.3.4.5 | 367830.3.942_23.peg | -
Asparagine Synthase (Glutamine-Hydrolysing) | L-aspartate + ATP + L-glutamine + Water -> AMP + L-asparagine + L-glutamate + proton + Diphosphate | cytosol | 6.3.5.4 | - | -
L-Asparagine Amidohydrolase / Cyanoamino Acid Metabolism / Nitrogen Metabolism Ec:3.5.1.1 Ec:3.5.1.38 | L-asparagine + Water -> L-aspartate + Ammonium | cytosol | 3.5.1.38 | 367830.3.1742_15.peg | -
Aspartate Transaminase | 2-Oxoglutarate + L-aspartate <-> L-glutamate + Oxaloacetate | cytosol | 2.6.1.1 | 367830.3.2134.peg or 367830.3.910.peg | -